AGORA 1.03 Listeria monocytogenes SLCC 2378: Arginine and proline metabolism
Organism: Listeria monocytogenes SLCC 2378
24 reactions and 21 genes.

1. acetylornithine transaminase (ACOTA), EC 2.6.1.11
   N(2)-acetyl-L-ornithine + 2-Oxoglutarate <-> 2-acetamido-5-oxopentanoate + L-glutamate(1-)  (cytosol)
   Genes: 879088.6.peg.1610

2. glutamate 5-kinase (GLU5K), EC 2.7.2.11
   ATP + L-glutamate(1-) -> ADP + L-Glutamate 5-phosphate  (cytosol)
   Genes: 879088.6.peg.1280

3. Glutamate-5-semialdehyde dehydrogenase, reversible (G5SDr)
   L-Glutamate 5-phosphate + proton + Nicotinamide adenine dinucleotide phosphate - reduced <-> L-Glutamate 5-semialdehyde + Nicotinamide adenine dinucleotide phosphate + hydrogenphosphate  (cytosol)
   Genes: 879088.6.peg.1279

4. ornithine transacetylase (ORNTAC), EC 2.3.1.35
   N(2)-acetyl-L-ornithine + L-glutamate(1-) <-> N-acetyl-L-glutamate(2-) + Ornithine  (cytosol)
   Genes: 879088.6.peg.1612 or 879088.6.peg.1641 or 879088.6.peg.288

5. acetylglutamate kinase (ACGK), EC 2.7.2.8
   N-acetyl-L-glutamate(2-) + ATP -> N-acetyl-L-gamma-glutamyl phosphate(3-) + ADP  (cytosol)
   Genes: 879088.6.peg.1611

6. Adenosylmethionine decarboxylase (ADMDCr)
   S-Adenosyl-L-methionine + proton <-> S-Adenosylmethioninamine + carbon dioxide  (cytosol)

7. amidase (AMID), EC 3.5.1.4
   4-Guanidinobutanamide + Water -> 4-Guanidinobutanoate + Ammonium  (cytosol)
   Genes: 879088.6.peg.306

8. amidase (AMID2), EC 3.5.1.11, 3.5.1.4
   Water + 2-Phenylacetamide -> Ammonium + phenylacetate  (cytosol)
   Genes: 879088.6.peg.306

9. amidase (AMID4), EC 3.5.1.4
   Acetamide + Water -> acetate + Ammonium  (cytosol)
   Genes: 879088.6.peg.306

10. amidase (AMID5), EC 3.5.1.4
   Acrylamide + Water -> acrylate + Ammonium  (cytosol)
   Genes: 879088.6.peg.306

11. Arginine deiminase (ARGDA)
   L-argininium(1+) + Water -> L-citrulline + Ammonium  (cytosol)
   Genes: 879088.6.peg.53

12. arginine decarboxylase (ARGDC), EC 4.1.1.19
   L-argininium(1+) + proton -> agmatinium(2+) + carbon dioxide  (cytosol)
   Genes: 879088.6.peg.2708

13. Agmantine deiminase (AGMD)
   agmatinium(2+) + Water -> N-Carbamoylputrescine + Ammonium  (cytosol)
   Genes: 879088.6.peg.48 or 879088.6.peg.50

14. agmatinase (AGMT), EC 3.5.3.11
   agmatinium(2+) + Water -> Putrescine + Urea  (cytosol)

15. Carbamate kinase (CBMK)
   ATP + carbon dioxide + Ammonium -> ADP + Carbamoyl phosphate + 2 proton  (cytosol)
   Genes: 879088.6.peg.49

16. N-acetylornithine carbamoyltransferase (ACOCT)
   N(2)-acetyl-L-ornithine + Carbamoyl phosphate -> N-Acetyl-L-citrulline + hydrogenphosphate  (cytosol)
   Genes: 879088.6.peg.1609

17. L-Erythro-4-Hydroxyglutamate:2-Oxoglutarate Aminotransferase (EHGLAT), EC 2.6.1.23
   2-Oxoglutarate + erythro-4-hydroxy-L-glutamate(1-) -> 4-hydroxy-2-oxoglutarate(2-) + L-glutamate(1-)  (cytosol)
   Genes: 879088.6.peg.1922 or 879088.6.peg.2377 or 879088.6.peg.2322

18. L-hydroxyproline oxidase (NAD), reversible (HPROxr)
   L-1-Pyrroline-3-hydroxy-5-carboxylate + 2 proton + Nicotinamide adenine dinucleotide - reduced <-> trans-4-hydroxy-L-proline + Nicotinamide adenine dinucleotide  (cytosol)
   Genes: 879088.6.peg.1408

19. L-hydroxyproline oxidase (NADP), reversible (HPROyr)
   L-1-Pyrroline-3-hydroxy-5-carboxylate + 2 proton + Nicotinamide adenine dinucleotide phosphate - reduced <-> trans-4-hydroxy-L-proline + Nicotinamide adenine dinucleotide phosphate  (cytosol)
   Genes: 879088.6.peg.1408

20. methylthioadenosine nucleosidase (MTAN), EC 3.2.2.16, 3.2.2.9
   5-Methylthioadenosine + Water -> 5-Methylthio-D-ribose + Adenine  (cytosol)
   Genes: 879088.6.peg.1516 and 879088.6.peg.1516

21. L-ProlineNADP+ 5-oxidoreductase (P5CRyr)
   Nicotinamide adenine dinucleotide phosphate + L-proline <-> 1-Pyrroline-5-carboxylate + 2 proton + Nicotinamide adenine dinucleotide phosphate - reduced  (cytosol)
   Genes: 879088.6.peg.1408 or 879088.6.peg.411

22. L-ProlineNAD+ 5-Oxidoreductase (PRO1x), EC 1.5.1.2, 1.5.99.8
   Nicotinamide adenine dinucleotide + L-proline -> 1-Pyrroline-5-carboxylate + 2 proton + Nicotinamide adenine dinucleotide - reduced  (cytosol)
   Genes: 879088.6.peg.1408 or 879088.6.peg.411

23. Spermidine acetyltransferase (SPMDAT1), EC 2.3.1.57
   Acetyl-CoA + Spermidine -> N(1)-acetylspermidinium(2+) + Coenzyme A + proton  (cytosol)
   Genes: 879088.6.peg.9

24. Spermidine acetyltransferase (N8) (SPMDAT2), EC 2.3.1.57, 2.6.1.29
   Acetyl-CoA + Spermidine -> Coenzyme A + proton + N(8)-acetylspermidinium(2+)  (cytosol)
   Genes: 879088.6.peg.9

Genes: 879088.6.peg.1611, 879088.6.peg.1609, 879088.6.peg.1610, 879088.6.peg.48, 879088.6.peg.50, 879088.6.peg.306, 879088.6.peg.53, 879088.6.peg.2708, 879088.6.peg.49, 879088.6.peg.1922, 879088.6.peg.2377, 879088.6.peg.2322, 879088.6.peg.1279, 879088.6.peg.1280, 879088.6.peg.1408, 879088.6.peg.1516, 879088.6.peg.1612, 879088.6.peg.1641, 879088.6.peg.288, 879088.6.peg.411, 879088.6.peg.9